Selenoamino acid metabolism in an organism or community that the file does not name
Subsystem of CL_bin_1_pep (JianfengLiu1/Biohydrogen_GEMs_iMeta), a genome-scale metabolic model of an organism or community that the file does not name. It holds 4 reactions and 2 genes.
The model file names no subsystems; reactions are grouped by the subsystem or pathway that their identifiers have in BiGG, VMH, KEGG or MetaCyc, so a group may be only a fragment of its pathway.

reaction | equation | compartment | EC | gene rule | PMID
Se-Adenosylselenohomocysteine hydrolase | H2O + Se-Adenosylselenohomocysteine => Adenosine + Selenohomocysteine | cytosol | 3.3.1.1 | CL_bin_1_GM002236 | -
Se-Adenosylselenohomocysteine hydrolase | H2O + Se-Adenosylselenohomocysteine <=> Adenosine + Selenohomocysteine | cytosol | 3.3.1.1 | - | -
O3-Acetyl-L-serine acetate-lyase (adding hydrogen sulfide), cytosol | O-Acetyl-L-serine + Selenide => Acetate + Selenocysteine | cytosol | 2.5.1.47 | - | -
Selenocysteine lyase (nadph) | NADPH + Selenocysteine => L-Alanine + NADP+ + Selenide | cytosol | - | CL_bin_1_GM000835 | -